AGORA2 Salmonella enterica subsp enterica serovar Typhi str CT18: Transport, periplasmatic (part 2 of 2)
Organism: Salmonella enterica subsp enterica serovar Typhi str CT18
422 reactions.

- ATP [cytosol] + glycine betaine [periplasm] + H2O [cytosol] -> ADP [cytosol] + glycine betaine [cytosol] + H+ [cytosol] + phosphate [cytosol]. Glycine betaine transport via ABC system, periplasmatic, no gene assigned.
- Glycerol 3-phosphate [extracellular space] <-> Glycerol 3-phosphate [periplasm]. Glycerol 3-phosphate diffusion extracellular to periplasm, no gene assigned.
- ATP [cytosol] + Glycerol 3-phosphate [periplasm] + H2O [cytosol] -> ADP [cytosol] + Glycerol 3-phosphate [cytosol] + H+ [cytosol] + phosphate [cytosol]. sn-Glycerol 3-phosphate transport via ABC system, periplasmatic (EC 3.6.3.20), no gene assigned.
- Glycerol 3-phosphate [periplasm] + H+ [periplasm] -> Glycerol 3-phosphate [cytosol] + H+ [cytosol]. glycerol-3-phosphate transport in via proton symport irreversible, periplasmatic, no gene assigned.
- Gly-Cys [extracellular space] <-> Gly-Cys [periplasm]. Gly-Cys diffusion extracellular to periplasm, no gene assigned.
- ATP [cytosol] + Gly-Cys [periplasm] + H2O [cytosol] -> ADP [cytosol] + Gly-Cys [cytosol] + H+ [cytosol] + phosphate [cytosol]. Gly-Cys ABC transporter, periplasmatic, no gene assigned.
- Glycerol [extracellular space] <-> Glycerol [periplasm]. Glycerol diffusion extracellular to periplasm, no gene assigned.
- Glycerol [cytosol] <-> Glycerol [periplasm]. Glycerol Transport via Channel, periplasmatic, no gene assigned.
- Glycyl-L-glutamine [extracellular space] <-> Glycyl-L-glutamine [periplasm]. Glycyl-L-glutamine diffusion extracellular to periplasm, no gene assigned.
- ATP [cytosol] + Glycyl-L-glutamine [periplasm] + H2O [cytosol] -> ADP [cytosol] + Glycyl-L-glutamine [cytosol] + H+ [cytosol] + phosphate [cytosol]. Glycyl-L-glutamine transport via ABC system, periplasmatic, no gene assigned.
- Glycyl-L-glutamate [extracellular space] <-> Glycyl-L-glutamate [periplasm]. Glycyl-L-glutamate diffusion extracellular to periplasm, no gene assigned.
- ATP [cytosol] + Glycyl-L-glutamate [periplasm] + H2O [cytosol] -> ADP [cytosol] + Glycyl-L-glutamate [cytosol] + H+ [cytosol] + phosphate [cytosol]. Glycyl-L-glutamate transport via ABC system, periplasmatic, no gene assigned.
- Glycylleucine [extracellular space] <-> Glycylleucine [periplasm]. Glycylleucine diffusion extracellular to periplasm, no gene assigned.
- Glycylleucine [periplasm] + H+ [periplasm] -> Glycylleucine [cytosol] + H+ [cytosol]. Transport of Glycylleucine by the Apical Pept1 Amino Acid Transporters, periplasmatic, no gene assigned.
- Glycyl-L-methionine [extracellular space] <-> Glycyl-L-methionine [periplasm]. Glycyl-L-methionine diffusion extracellular to periplasm, no gene assigned.
- ATP [cytosol] + Glycyl-L-methionine [periplasm] + H2O [cytosol] -> ADP [cytosol] + Glycyl-L-methionine [cytosol] + H+ [cytosol] + phosphate [cytosol]. Glycyl-L-methionine transport via ABC system, periplasmatic, no gene assigned.
- Glycylphenylalanine [extracellular space] <-> Glycylphenylalanine [periplasm]. Glycylphenylalanine diffusion extracellular to periplasm, no gene assigned.
- ATP [cytosol] + Glycylphenylalanine [periplasm] + H2O [cytosol] -> ADP [cytosol] + Glycylphenylalanine [cytosol] + H+ [cytosol] + phosphate [cytosol]. Glycyl-L-phenylalanine transport via ABC system, periplasmatic, no gene assigned.
- Glycylproline [extracellular space] <-> Glycylproline [periplasm]. Glycylproline diffusion extracellular to periplasm, no gene assigned.
- ATP [cytosol] + Glycylproline [periplasm] + H2O [cytosol] -> ADP [cytosol] + Glycylproline [cytosol] + H+ [cytosol] + phosphate [cytosol]. Glycyl-L-proline transport via ABC system, periplasmatic, no gene assigned.
- Glycyl-L-tyrosine [extracellular space] <-> Glycyl-L-tyrosine [periplasm]. Glycyl-L-tyrosine diffusion extracellular to periplasm, no gene assigned.
- ATP [cytosol] + Glycyl-L-tyrosine [periplasm] + H2O [cytosol] -> ADP [cytosol] + Glycyl-L-tyrosine [cytosol] + H+ [cytosol] + phosphate [cytosol]. Glycyl-L-tyrosine transport via ABC system, periplasmatic, no gene assigned.
- Glycine [extracellular space] <-> Glycine [periplasm]. Glycine diffusion extracellular to periplasm, no gene assigned.
- Glycine [periplasm] + H+ [periplasm] <-> Glycine [cytosol] + H+ [cytosol]. Glycine Reversible Transport via Proton Symport, periplasmatic, no gene assigned.
- Guanosine [extracellular space] <-> Guanosine [periplasm]. Guanosine diffusion extracellular to periplasm, no gene assigned.
- Guanosine [periplasm] + H+ [periplasm] <-> Guanosine [cytosol] + H+ [cytosol]. Guanosine Transport in via Proton Symport Reversible, periplasmatic, no gene assigned.
- H2O [extracellular space] <-> H2O [periplasm]. Water diffusion extracellular to periplasm, no gene assigned.
- H2O [periplasm] <-> H2O [cytosol]. H2O Transport via Diffusion, periplasmatic, no gene assigned.
- Hydrogen sulfide [extracellular space] <-> Hydrogen sulfide [periplasm]. Hydrogen sulfide diffusion extracellular to periplasm, no gene assigned.
- Hydrogen sulfide [periplasm] <-> Hydrogen sulfide [cytosol]. h2s transport (diffusion), periplasmatic, no gene assigned.
- Hexadecanoate (n-C16:0) [extracellular space] <-> Hexadecanoate (n-C16:0) [periplasm]. Hexadecanoate (n-C16:0) diffusion extracellular to periplasm, no gene assigned.
- H+ [periplasm] + Hexadecanoate (n-C16:0) [periplasm] -> H+ [cytosol] + Hexadecanoate (n-C16:0) [cytosol]. Hexadecanoate transport via proton symport, periplasmatic, no gene assigned.
- ATP [cytosol] + H2O [cytosol] + Hg2+ [cytosol] -> ADP [cytosol] + H+ [cytosol] + Hg2+ [periplasm] + phosphate [cytosol]. Mercury (Hg+2) ABC transporter, periplasmatic, no gene assigned.
- Hg2+ [extracellular space] <-> Hg2+ [periplasm]. Hg2+ diffusion extracellular to periplasm, no gene assigned.
- L-histidine [extracellular space] <-> L-histidine [periplasm]. L-histidine diffusion extracellular to periplasm, no gene assigned.
- L-histidine [cytosol] <-> L-histidine [periplasm]. Transport of L-Histidine by Y+ Transporter, periplasmatic, no gene assigned.
- ATP [cytosol] + H2O [cytosol] + L-histidine [periplasm] -> ADP [cytosol] + H+ [cytosol] + L-histidine [cytosol] + phosphate [cytosol]. L-histidine transport via ABC system, periplasmatic (EC 3.6.3.21), no gene assigned.
- H+ [periplasm] + L-histidine [periplasm] -> H+ [cytosol] + L-histidine [cytosol]. L histidine transport in via proton symport, periplasmatic, no gene assigned.
- Hypoxanthine [extracellular space] <-> Hypoxanthine [periplasm]. Hypoxanthine diffusion extracellular to periplasm, no gene assigned.
- Hypoxanthine [periplasm] -> Hypoxanthine [cytosol]. Hypoxanthine transport irreversible, periplasmatic, no gene assigned.
- H+ [extracellular space] <-> H+ [periplasm]. proton diffusion extracellular to periplasm, no gene assigned.
- L-isoleucine [extracellular space] <-> L-isoleucine [periplasm]. L-isoleucine diffusion extracellular to periplasm, no gene assigned.
- ATP [cytosol] + H2O [cytosol] + L-isoleucine [periplasm] -> ADP [cytosol] + H+ [cytosol] + L-isoleucine [cytosol] + phosphate [cytosol]. L-isoleucine transport via ABC system, periplasmatic, no gene assigned.
- H+ [periplasm] + L-isoleucine [periplasm] <-> H+ [cytosol] + L-isoleucine [cytosol]. L-isoleucine reversible transport via proton symport, periplasmatic, no gene assigned.
- Inosine [extracellular space] <-> Inosine [periplasm]. Inosine diffusion extracellular to periplasm, no gene assigned.
- H+ [periplasm] + Inosine [periplasm] <-> H+ [cytosol] + Inosine [cytosol]. Inosine Transport in via Proton Symport, Reversible, periplasmatic, no gene assigned.
- Isoniazid [extracellular space] <-> Isoniazid [periplasm]. Isoniazid diffusion extracellular to periplasm, no gene assigned.
- Isoniazid [periplasm] <-> Isoniazid [cytosol]. Isoniazid permease, periplasmatic, no gene assigned.
- potassium [extracellular space] <-> potassium [periplasm]. potassium diffusion extracellular to periplasm, no gene assigned.
- potassium [periplasm] <-> potassium [cytosol]. potassium transport via uniport reversible (facilitated diffusion), periplasmatic, no gene assigned.
- H+ [periplasm] + potassium [cytosol] -> H+ [cytosol] + potassium [periplasm]. potassium proton antiporter irreversible, periplasmatic, no gene assigned.
- D-lactate [extracellular space] <-> D-lactate [periplasm]. D-lactate diffusion extracellular to periplasm, no gene assigned.
- H+ [periplasm] + D-lactate [periplasm] <-> H+ [cytosol] + D-lactate [cytosol]. D-Lactate Transport via Proton Symport, periplasmatic, no gene assigned.
- L-lactate [extracellular space] <-> L-lactate [periplasm]. L-lactate diffusion extracellular to periplasm, no gene assigned.
- H+ [periplasm] + L-lactate [periplasm] <-> H+ [cytosol] + L-lactate [cytosol]. L-Lactate Reversible Transport via Proton Symport, periplasmatic, no gene assigned.
- L-leucine [extracellular space] <-> L-leucine [periplasm]. L-leucine diffusion extracellular to periplasm, no gene assigned.
- ATP [cytosol] + H2O [cytosol] + L-leucine [periplasm] -> ADP [cytosol] + H+ [cytosol] + L-leucine [cytosol] + phosphate [cytosol]. L-leucine transport via ABC system, periplasmatic, no gene assigned.
- H+ [periplasm] + L-leucine [periplasm] <-> H+ [cytosol] + L-leucine [cytosol]. L-leucine reversible transport via proton symport, periplasmatic, no gene assigned.
- Glycodeoxycholic Acid [extracellular space] <-> Glycodeoxycholic Acid [periplasm]. Glycodeoxycholic Acid diffusion extracellular to periplasm, no gene assigned.
- Maltohexaose [extracellular space] <-> Maltohexaose [periplasm]. Maltohexaose diffusion extracellular to periplasm, no gene assigned.
- ATP [cytosol] + H2O [cytosol] + Maltohexaose [periplasm] -> ADP [cytosol] + H+ [cytosol] + Maltohexaose [cytosol] + phosphate [cytosol]. maltohexaose transport via ABC system, periplasmatic, no gene assigned.
- maltotriose [extracellular space] <-> maltotriose [periplasm]. maltotriose diffusion extracellular to periplasm, no gene assigned.
- ATP [cytosol] + H2O [cytosol] + maltotriose [periplasm] -> ADP [cytosol] + H+ [cytosol] + maltotriose [cytosol] + phosphate [cytosol]. Maltotriose transport via ABC system, periplasmatic (EC 3.6.3), no gene assigned.
- Maltose [extracellular space] <-> Maltose [periplasm]. Maltose diffusion extracellular to periplasm, no gene assigned.
- ATP [cytosol] + H2O [cytosol] + Maltose [periplasm] -> ADP [cytosol] + H+ [cytosol] + Maltose [cytosol] + phosphate [cytosol]. maltose transport via ABC system, periplasmatic (EC 3.6.3.19), no gene assigned.
- Maltose [periplasm] + Phosphoenolpyruvate [cytosol] -> Maltose 6-phosphate [cytosol] + Pyruvate [cytosol]. maltose transport via PEP:Pyr PTS, periplasmatic, no gene assigned.
- L-malate [extracellular space] <-> L-malate [periplasm]. (S)-malate(2-) diffusion extracellular to periplasm, no gene assigned.
- L-malate [periplasm] + Sodium [periplasm] <-> L-malate [cytosol] + Sodium [cytosol]. na1[c]/malate symporter, periplasmatic, no gene assigned.
- H+ [periplasm] + L-malate [periplasm] <-> H+ [cytosol] + L-malate [cytosol]. L-malate reversible transport via proton symport, periplasmatic, no gene assigned.
- 2 H+ [periplasm] + L-malate [periplasm] -> 2 H+ [cytosol] + L-malate [cytosol]. Malate transport via proton symport (2 H), periplasmatic, no gene assigned.
- D-Mannose 6-phosphate [extracellular space] <-> D-Mannose 6-phosphate [periplasm]. D-Mannose 6-phosphate diffusion extracellular to periplasm, no gene assigned.
- D-Mannose 6-phosphate [periplasm] + 2 phosphate [cytosol] -> D-Mannose 6-phosphate [cytosol] + 2 phosphate [periplasm]. Mannose-6-phosphate transport via phosphate antiport, periplasmatic, no gene assigned.
- mannotriose (beta-1,4) [extracellular space] <-> mannotriose (beta-1,4) [periplasm]. mannotriose (beta-1,4) diffusion extracellular to periplasm, no gene assigned.
- ATP [cytosol] + H2O [cytosol] + mannotriose (beta-1,4) [periplasm] -> ADP [cytosol] + H+ [cytosol] + mannotriose (beta-1,4) [cytosol] + phosphate [cytosol]. mannotriose transport via ABC transporter, periplasmatic, no gene assigned.
- D-Mannose [extracellular space] <-> D-Mannose [periplasm]. D-Mannose diffusion extracellular to periplasm, no gene assigned.
- ATP [cytosol] + H2O [cytosol] + D-Mannose [periplasm] -> ADP [cytosol] + H+ [cytosol] + D-Mannose [cytosol] + phosphate [cytosol]. mannose transport via ABC transporter, periplasmatic, no gene assigned.
- D-Mannose [periplasm] + Phosphoenolpyruvate [cytosol] -> D-Mannose 6-phosphate [cytosol] + Pyruvate [cytosol]. D-mannose transport via PEP:Pyr PTS, periplasmatic, no gene assigned.
- Melibiose [extracellular space] <-> Melibiose [periplasm]. Melibiose diffusion extracellular to periplasm, no gene assigned.
- ATP [cytosol] + H2O [cytosol] + Melibiose [periplasm] -> ADP [cytosol] + H+ [cytosol] + Melibiose [cytosol] + phosphate [cytosol]. melibiose transport via ABC system (import), periplasmatic, no gene assigned.
- H+ [periplasm] + Melibiose [periplasm] <-> H+ [cytosol] + Melibiose [cytosol]. Melibiose transport in via symport, reversible, periplasmatic, no gene assigned.
- methanol [extracellular space] <-> methanol [periplasm]. methanol diffusion extracellular to periplasm, no gene assigned.
- methanol [periplasm] <-> methanol [cytosol]. Methanol Diffusion, periplasmatic, no gene assigned.
- L-methionyl-L-alanine [extracellular space] <-> L-methionyl-L-alanine [periplasm]. L-methionyl-L-alanine diffusion extracellular to periplasm, no gene assigned.
- ATP [cytosol] + H2O [cytosol] + L-methionyl-L-alanine [periplasm] -> ADP [cytosol] + H+ [cytosol] + L-methionyl-L-alanine [cytosol] + phosphate [cytosol]. L-methionyl-L-alanine transport via ABC system, periplasmatic, no gene assigned.
- L-methionine-R-sulfoxide [extracellular space] <-> L-methionine-R-sulfoxide [periplasm]. L-methionine-R-sulfoxide diffusion extracellular to periplasm, no gene assigned.
- ATP [cytosol] + H2O [cytosol] + L-methionine-R-sulfoxide [periplasm] -> ADP [cytosol] + H+ [cytosol] + L-methionine-R-sulfoxide [cytosol] + phosphate [cytosol]. L-methionine R-oxide transport via ABC system, periplasmatic, no gene assigned.
- L-Methionine Sulfoxide [extracellular space] <-> L-Methionine Sulfoxide [periplasm]. L-Methionine Sulfoxide diffusion extracellular to periplasm, no gene assigned.
- ATP [cytosol] + H2O [cytosol] + L-Methionine Sulfoxide [periplasm] -> ADP [cytosol] + H+ [cytosol] + L-Methionine Sulfoxide [cytosol] + phosphate [cytosol]. L-methionine S-oxide transport via ABC system, periplasmatic, no gene assigned.
- D-Methionine [extracellular space] <-> D-Methionine [periplasm]. D-Methionine diffusion extracellular to periplasm, no gene assigned.
- ATP [cytosol] + H2O [cytosol] + D-Methionine [periplasm] -> ADP [cytosol] + H+ [cytosol] + D-Methionine [cytosol] + phosphate [cytosol]. D-methionine transport via ABC system, periplasmatic, no gene assigned.
- L-methionine [extracellular space] <-> L-methionine [periplasm]. L-methionine diffusion extracellular to periplasm, no gene assigned.
- ATP [cytosol] + H2O [cytosol] + L-methionine [periplasm] -> ADP [cytosol] + H+ [cytosol] + L-methionine [cytosol] + phosphate [cytosol]. L-methionine transport via ABC system, periplasmatic, no gene assigned.
- magnesium [extracellular space] <-> magnesium [periplasm]. magnesium diffusion extracellular to periplasm, no gene assigned.
- ATP [cytosol] + H2O [cytosol] + magnesium [periplasm] -> ADP [cytosol] + H+ [cytosol] + magnesium [cytosol] + phosphate [cytosol]. magnesium transport via ABC system, periplasmatic, no gene assigned.
- magnesium [cytosol] <-> magnesium [periplasm]. magnesium transport in/out via permease (no H+), periplasmatic, no gene assigned.
- Menaquinone 8 [cytosol] <-> Menaquinone 8 [periplasm]. Menaquinone Secretion/ Uptake (Menaquinone 8), periplasmatic, no gene assigned.
- Menaquinone 8 [extracellular space] <-> Menaquinone 8 [periplasm]. Menaquinone 8 diffusion extracellular to periplasm, no gene assigned.
- Mn2+ [extracellular space] <-> Mn2+ [periplasm]. Mn2+ diffusion extracellular to periplasm, no gene assigned.
- ATP [cytosol] + H2O [cytosol] + Mn2+ [periplasm] -> ADP [cytosol] + H+ [cytosol] + Mn2+ [cytosol] + phosphate [cytosol]. manganese transport via ABC system, periplasmatic, no gene assigned.
- H+ [periplasm] + Mn2+ [periplasm] -> H+ [cytosol] + Mn2+ [cytosol]. manganese transport in via proton symport, periplasmatic, no gene assigned.
- D-Mannitol [extracellular space] <-> D-Mannitol [periplasm]. D-Mannitol diffusion extracellular to periplasm, no gene assigned.
- D-Mannitol [periplasm] + Phosphoenolpyruvate [cytosol] -> D-Mannitol 1-phosphate [cytosol] + Pyruvate [cytosol]. mannitol transport via PEP:Pyr PTS, periplasmatic, no gene assigned.
- Sodium [extracellular space] <-> Sodium [periplasm]. Sodium diffusion extracellular to periplasm, no gene assigned.
- H+ [periplasm] + Sodium [cytosol] -> H+ [cytosol] + Sodium [periplasm]. sodium transport out via proton antiport, periplasmatic, no gene assigned.
- Nitrosochloramphenicol [extracellular space] <-> Nitrosochloramphenicol [periplasm]. Nitrosochloramphenicol diffusion extracellular to periplasm, no gene assigned.
- Ammonium [periplasm] <-> Ammonium [cytosol]. Transport of Ammonium ion, periplasmatic, no gene assigned.
- Ammonium [extracellular space] <-> Ammonium [periplasm]. Ammonium diffusion extracellular to periplasm, no gene assigned.
- NMN [extracellular space] <-> NMN [periplasm]. NMN diffusion extracellular to periplasm, no gene assigned.
- NMN [periplasm] -> NMN [cytosol]. NMN permease, periplasmatic, no gene assigned.
- Nitrite [extracellular space] <-> Nitrite [periplasm]. Nitrite diffusion extracellular to periplasm, no gene assigned.
- H+ [periplasm] + Nitrite [periplasm] -> H+ [cytosol] + Nitrite [cytosol]. nitrite transport in via proton symport, irreversible, periplasmatic, no gene assigned.
- Nitrite [cytosol] + Nitrate [periplasm] -> Nitrite [periplasm] + Nitrate [cytosol]. nitrate transport in via nitrite antiport, periplasmatic, no gene assigned.
- Nitrate [extracellular space] <-> Nitrate [periplasm]. Nitrate diffusion extracellular to periplasm, no gene assigned.
- Nitrazepam, Benzalin, Neozepam [extracellular space] <-> Nitrazepam, Benzalin, Neozepam [periplasm]. Nitrazepam, Benzalin, Neozepam diffusion extracellular to periplasm, no gene assigned.
- O2 [periplasm] -> O2 [cytosol]. O2 transport in via diffusion, periplasmatic, no gene assigned.
- O2 [extracellular space] <-> O2 [periplasm]. O2 diffusion extracellular to periplasm, no gene assigned.
- Oxaloacetate [extracellular space] <-> Oxaloacetate [periplasm]. Oxaloacetate diffusion extracellular to periplasm (EC 5.3.2.2), no gene assigned.
- H+ [periplasm] + Oxaloacetate [periplasm] <-> H+ [cytosol] + Oxaloacetate [cytosol]. Oxaloacetate transport in via proton symport reversible, periplasmatic, no gene assigned.
- octadecanoate (n-C18:0) [extracellular space] <-> octadecanoate (n-C18:0) [periplasm]. octadecanoate (n-C18:0) diffusion extracellular to periplasm, no gene assigned.
- H+ [periplasm] + octadecanoate (n-C18:0) [periplasm] -> H+ [cytosol] + octadecanoate (n-C18:0) [cytosol]. Octadecanoate transport via proton symport, periplasmatic, no gene assigned.
- oxalate(2-) [cytosol] -> oxalate(2-) [periplasm]. Oxalate secretion by diffusion, periplasmatic, no gene assigned.
- oxalate(2-) [extracellular space] <-> oxalate(2-) [periplasm]. oxalate(2-) diffusion extracellular to periplasm, no gene assigned.
- Lead [extracellular space] <-> Lead [periplasm]. Lead diffusion extracellular to periplasm, no gene assigned.
- ATP [cytosol] + H2O [cytosol] + Lead [cytosol] -> ADP [cytosol] + H+ [cytosol] + Lead [periplasm] + phosphate [cytosol]. Lead (Pb+2) ABC transporter, periplasmatic, no gene assigned.
- p-Cresol [extracellular space] <-> p-Cresol [periplasm]. p-Cresol diffusion extracellular to periplasm, no gene assigned.
- H+ [periplasm] + p-Cresol [periplasm] <-> H+ [cytosol] + p-Cresol [cytosol]. p-cresol transport via proton symport, periplasmatic, no gene assigned.
- Protoheme [extracellular space] <-> Protoheme [periplasm]. Protoheme diffusion extracellular to periplasm, no gene assigned.
- ATP [cytosol] + H2O [cytosol] + Protoheme [periplasm] -> ADP [cytosol] + H+ [cytosol] + Protoheme [cytosol] + phosphate [cytosol]. Heme transport via ABC system, periplasmatic, no gene assigned.
- L-phenylalanine [extracellular space] <-> L-phenylalanine [periplasm]. L-phenylalanine diffusion extracellular to periplasm, no gene assigned.
- H+ [periplasm] + L-phenylalanine [periplasm] -> H+ [cytosol] + L-phenylalanine [cytosol]. L-phenylalanine transport via proton symport, periplasmatic, no gene assigned.
- L-phenylalanine [periplasm] <-> L-phenylalanine [cytosol]. Transport of L-Phenylalanine  via Diffusion, periplasmatic, no gene assigned.
- Pimelate [extracellular space] <-> Pimelate [periplasm]. Pimelate diffusion extracellular to periplasm, no gene assigned.
- Pimelate [periplasm] <-> Pimelate [cytosol]. pimelate transport via diffusion, reversible, periplasmatic, no gene assigned.
- ATP [cytosol] + H2O [cytosol] + phosphate [periplasm] -> ADP [cytosol] + H+ [cytosol] + 2 phosphate [cytosol]. phosphate transport via ABC system, periplasmatic, no gene assigned.
- H+ [periplasm] + phosphate [periplasm] -> H+ [cytosol] + phosphate [cytosol]. PIt6b irreversible, periplasmatic, no gene assigned.
- 3 Sodium [periplasm] + phosphate [periplasm] -> 3 Sodium [cytosol] + phosphate [cytosol]. PIt7ir, periplasmatic, no gene assigned.
- phosphate [extracellular space] <-> phosphate [periplasm]. hydrogenphosphate diffusion extracellular to periplasm, no gene assigned.
- (R)-Pantothenate [extracellular space] <-> (R)-Pantothenate [periplasm]. (R)-Pantothenate diffusion extracellular to periplasm, no gene assigned.
- Sodium [periplasm] + (R)-Pantothenate [periplasm] -> Sodium [cytosol] + (R)-Pantothenate [cytosol]. Pantothenate sodium symporter, periplasmatic, no gene assigned.
- H+ [cytosol] + Propionate [cytosol] <-> H+ [periplasm] + Propionate [periplasm]. Propionate transport via proton symport reversible, periplasmatic, no gene assigned.
- Propionate [extracellular space] <-> Propionate [periplasm]. propionate diffusion extracellular to periplasm, no gene assigned.
- H+ [cytosol] + Diphosphate [cytosol] -> H+ [periplasm] + Diphosphate [periplasm]. Diphosphate export via proton symport, periplasmatic, no gene assigned.
- Diphosphate [extracellular space] <-> Diphosphate [periplasm]. Diphosphate diffusion extracellular to periplasm, no gene assigned.
- Phenylpropanoate [extracellular space] <-> Phenylpropanoate [periplasm]. Phenylpropanoate diffusion extracellular to periplasm, no gene assigned.
- H+ [periplasm] + Phenylpropanoate [periplasm] <-> H+ [cytosol] + Phenylpropanoate [cytosol]. 3-phenylpropionate transport via proton symport, reversible, periplasmatic, no gene assigned.
- L-proline [extracellular space] <-> L-proline [periplasm]. L-proline diffusion extracellular to periplasm, no gene assigned.
- L-proline [periplasm] <-> L-proline [cytosol]. Transport of Proline via Pat4, periplasmatic, no gene assigned.
- ATP [cytosol] + H2O [cytosol] + L-proline [periplasm] -> ADP [cytosol] + H+ [cytosol] + phosphate [cytosol] + L-proline [cytosol]. L-proline transport via ABC system, periplasmatic, no gene assigned.
- H+ [periplasm] + L-proline [periplasm] -> H+ [cytosol] + L-proline [cytosol]. L proline transport in via proton symport, periplasmatic, no gene assigned.
- Sodium [periplasm] + L-proline [periplasm] -> Sodium [cytosol] + L-proline [cytosol]. Na+/Proline-L Symporter, periplasmatic, no gene assigned.
- Putrescine [extracellular space] <-> Putrescine [periplasm]. Putrescine diffusion extracellular to periplasm, no gene assigned.
- ATP [cytosol] + H2O [cytosol] + Putrescine [periplasm] -> ADP [cytosol] + H+ [cytosol] + phosphate [cytosol] + Putrescine [cytosol]. Putrescine-ABC transport, periplasmatic (EC 3.6.3.31), no gene assigned.
- H+ [periplasm] + Putrescine [periplasm] -> H+ [cytosol] + Putrescine [cytosol]. putrescine transport in via proton symport, periplasmatic, no gene assigned.
- Pyruvate [extracellular space] <-> Pyruvate [periplasm]. pyruvate diffusion extracellular to periplasm, no gene assigned.
- D-ribose [extracellular space] <-> D-ribose [periplasm]. D-ribose diffusion extracellular to periplasm, no gene assigned.
- ATP [cytosol] + H2O [cytosol] + D-ribose [periplasm] -> ADP [cytosol] + H+ [cytosol] + phosphate [cytosol] + D-ribose [cytosol]. D-ribose transport via ABC system, periplasmatic (EC 3.6.3.17), no gene assigned.
- ATP [cytosol] + H2O [cytosol] + D-ribose [cytosol] -> ADP [cytosol] + H+ [cytosol] + phosphate [cytosol] + D-ribose [periplasm]. D-ribose transport out via ABC system, periplasmatic, no gene assigned.
- L-Rhamnose [extracellular space] <-> L-Rhamnose [periplasm]. L-Rhamnose diffusion extracellular to periplasm, no gene assigned.
- H+ [periplasm] + L-Rhamnose [periplasm] <-> H+ [cytosol] + L-Rhamnose [cytosol]. L-rhamnose transport via proton symport, periplasmatic, no gene assigned.
- D-glucitol [extracellular space] <-> D-glucitol [periplasm]. D-glucitol diffusion extracellular to periplasm, no gene assigned.
- Phosphoenolpyruvate [cytosol] + D-glucitol [periplasm] -> Pyruvate [cytosol] + D-Sorbitol 6-phosphate [cytosol]. D sorbitol transport via PEPPyr PTS, periplasmatic, no gene assigned.
- H+ [periplasm] + D-glucitol [periplasm] <-> H+ [cytosol] + D-glucitol [cytosol]. D sorbitol transport in via proton symport, periplasmatic, no gene assigned.
- selenite [extracellular space] <-> selenite [periplasm]. selenite diffusion extracellular to periplasm, no gene assigned.
- selenate [extracellular space] <-> selenate [periplasm]. selenate diffusion extracellular to periplasm, no gene assigned.
- D-serine [extracellular space] <-> D-serine [periplasm]. D-serine diffusion extracellular to periplasm, no gene assigned.
- H+ [periplasm] + D-serine [periplasm] <-> H+ [cytosol] + D-serine [cytosol]. d_Serine transport via proton symport, periplasmatic, no gene assigned.
- L-serine [extracellular space] <-> L-serine [periplasm]. L-serine diffusion extracellular to periplasm, no gene assigned.
- H+ [periplasm] + L-serine [periplasm] -> H+ [cytosol] + L-serine [cytosol]. Major Facilitator (Mfs) Tcdb:2.A.18.8.1, periplasmatic, no gene assigned.
- L-serine [periplasm] <-> L-serine [cytosol]. Major Facilitator (Mfs) Tcdb:2.A.1.44.1, periplasmatic, no gene assigned.
- Siroheme [extracellular space] <-> Siroheme [periplasm]. Siroheme diffusion extracellular to periplasm, no gene assigned.
- ATP [cytosol] + H2O [cytosol] + Siroheme [periplasm] -> ADP [cytosol] + H+ [cytosol] + phosphate [cytosol] + Siroheme [cytosol]. Siroheme transport via ABC system, periplasmatic, no gene assigned.
- sulfate [extracellular space] <-> sulfate [periplasm]. sulfate diffusion extracellular to periplasm, no gene assigned.
- ATP [cytosol] + H2O [cytosol] + sulfate [periplasm] -> ADP [cytosol] + H+ [cytosol] + phosphate [cytosol] + sulfate [cytosol]. sulfate transport via ABC system, periplasmatic (EC 3.6.3.25), no gene assigned.
- Spermidine [extracellular space] <-> Spermidine [periplasm]. Spermidine diffusion extracellular to periplasm, no gene assigned.
- ATP [cytosol] + H2O [cytosol] + Spermidine [periplasm] -> ADP [cytosol] + H+ [cytosol] + phosphate [cytosol] + Spermidine [cytosol]. spermidine transport via ABC system, periplasmatic (EC 3.6.3.31), no gene assigned.
- Spermidine [cytosol] -> Spermidine [periplasm]. spermidine excretion (cytosol to extracellular), periplasmatic, no gene assigned.
- Taurine [extracellular space] <-> Taurine [periplasm]. Taurine diffusion extracellular to periplasm, no gene assigned.
- taurocholate [extracellular space] <-> taurocholate [periplasm]. Taurocholate diffusion extracellular to periplasm, no gene assigned.
- taurochenodeoxycholate [extracellular space] <-> taurochenodeoxycholate [periplasm]. taurochenodeoxycholate diffusion extracellular to periplasm, no gene assigned.
- Taurodeoxycholic acid [extracellular space] <-> Taurodeoxycholic acid [periplasm]. Taurodeoxycholic acid diffusion extracellular to periplasm, no gene assigned.
- Thiamin [extracellular space] <-> Thiamin [periplasm]. Thiamin diffusion extracellular to periplasm, no gene assigned.
- ATP [cytosol] + H2O [cytosol] + Thiamin [periplasm] -> ADP [cytosol] + H+ [cytosol] + phosphate [cytosol] + Thiamin [cytosol]. thiamine transport via ABC system, periplasmatic, no gene assigned.
- Thymidine [extracellular space] <-> Thymidine [periplasm]. Thymidine diffusion extracellular to periplasm, no gene assigned.
- H+ [periplasm] + Thymidine [periplasm] <-> H+ [cytosol] + Thymidine [cytosol]. Thymidine Transport in via Proton Symport Reversible, periplasmatic, no gene assigned.
- Trimethylamine N-oxide [extracellular space] <-> Trimethylamine N-oxide [periplasm]. Trimethylamine N-oxide diffusion extracellular to periplasm, no gene assigned.
- trimethylamine [extracellular space] <-> trimethylamine [periplasm]. trimethylamine diffusion extracellular to periplasm, no gene assigned.
- Trehalose [extracellular space] <-> Trehalose [periplasm]. Trehalose diffusion extracellular to periplasm, no gene assigned.
- Phosphoenolpyruvate [cytosol] + Trehalose [periplasm] -> Pyruvate [cytosol] + alpha,alpha-Trehalose 6-phosphate [cytosol]. trehalose transport via PEP:Pyr PTS, periplasmatic (EC 2.7.1.69), no gene assigned.
- L-tryptophan [extracellular space] <-> L-tryptophan [periplasm]. L-tryptophan diffusion extracellular to periplasm, no gene assigned.
- H+ [periplasm] + L-tryptophan [periplasm] <-> H+ [cytosol] + L-tryptophan [cytosol]. L-tryptophan reversible transport via proton symport, periplasmatic, no gene assigned.
- thiosulfate(2-) [extracellular space] <-> thiosulfate(2-) [periplasm]. thiosulfate(2-) diffusion extracellular to periplasm, no gene assigned.
- ATP [cytosol] + H2O [cytosol] + thiosulfate(2-) [periplasm] -> ADP [cytosol] + H+ [cytosol] + phosphate [cytosol] + thiosulfate(2-) [cytosol]. thiosulfate transport via ABC system, periplasmatic (EC 3.6.3.25), no gene assigned.
- tetradecanoate (n-C14:0) [extracellular space] <-> tetradecanoate (n-C14:0) [periplasm]. tetradecanoate (n-C14:0) diffusion extracellular to periplasm, no gene assigned.
- H+ [periplasm] + tetradecanoate (n-C14:0) [periplasm] -> H+ [cytosol] + tetradecanoate (n-C14:0) [cytosol]. Tetradecanoate transport via proton symport, periplasmatic, no gene assigned.
- L-tyrosine [extracellular space] <-> L-tyrosine [periplasm]. L-tyrosine diffusion extracellular to periplasm, no gene assigned.
- H+ [periplasm] + L-tyrosine [periplasm] <-> H+ [cytosol] + L-tyrosine [cytosol]. L-tyrosine reversible transport via proton symport, periplasmatic, no gene assigned.
- uracil [extracellular space] <-> uracil [periplasm]. uracil diffusion extracellular to periplasm, no gene assigned.
- H+ [periplasm] + uracil [periplasm] -> H+ [cytosol] + uracil [cytosol]. uracil transport in via proton symport, periplasmatic, no gene assigned.
- Urea [extracellular space] <-> Urea [periplasm]. Urea diffusion extracellular to periplasm, no gene assigned.
- Urea [periplasm] <-> Urea [cytosol]. Urea Transport via Facilitate Diffusion, periplasmatic, no gene assigned.
- Uridine [extracellular space] <-> Uridine [periplasm]. Uridine diffusion extracellular to periplasm, no gene assigned.
- H+ [periplasm] + Uridine [periplasm] <-> H+ [cytosol] + Uridine [cytosol]. Uridine Transport in via Proton Symport Reversible, periplasmatic, no gene assigned.
- L-valine [extracellular space] <-> L-valine [periplasm]. L-valine diffusion extracellular to periplasm, no gene assigned.
- ATP [cytosol] + H2O [cytosol] + L-valine [periplasm] -> ADP [cytosol] + H+ [cytosol] + phosphate [cytosol] + L-valine [cytosol]. L-valine transport via ABC system, periplasmatic, no gene assigned.
- H+ [periplasm] + L-valine [periplasm] <-> H+ [cytosol] + L-valine [cytosol]. L-valine reversible transport via proton symport, periplasmatic, no gene assigned.
- Xanthine [extracellular space] <-> Xanthine [periplasm]. Xanthine diffusion extracellular to periplasm, no gene assigned.
- H+ [periplasm] + Xanthine [periplasm] -> H+ [cytosol] + Xanthine [cytosol]. xanthine transport in via proton symport, periplasmatic, no gene assigned.
- xanthosine [extracellular space] <-> xanthosine [periplasm]. xanthosine diffusion extracellular to periplasm, no gene assigned.
- H+ [periplasm] + xanthosine [periplasm] <-> H+ [cytosol] + xanthosine [cytosol]. Xanthosine transport via proton symport (periplasm), periplasmatic, no gene assigned.
- aldehydo-D-xylose [extracellular space] <-> aldehydo-D-xylose [periplasm]. aldehydo-D-xylose diffusion extracellular to periplasm, no gene assigned.
- ATP [cytosol] + H2O [cytosol] + aldehydo-D-xylose [periplasm] -> ADP [cytosol] + H+ [cytosol] + phosphate [cytosol] + aldehydo-D-xylose [cytosol]. D-xylose transport via ABC system, periplasmatic, no gene assigned.
- aldehydo-D-xylose [periplasm] <-> aldehydo-D-xylose [cytosol]. D-Xylose Reversible Transport, periplasmatic, no gene assigned.
- Zinc [extracellular space] <-> Zinc [periplasm]. Zinc diffusion extracellular to periplasm, no gene assigned.
- ATP [cytosol] + H2O [cytosol] + Zinc [periplasm] -> ADP [cytosol] + H+ [cytosol] + phosphate [cytosol] + Zinc [cytosol]. zinc transport via ABC system, periplasmatic (EC 3.6.3.5), no gene assigned.